Nucleotide Metabolism in Paenibacillus senegalensis JC66 type strain JC66
Subsystem of EMBL GEMs Paenibacillus senegalensis JC66 type strain JC66, a genome-scale metabolic model of Paenibacillus senegalensis JC66 type strain JC66. It holds 4 reactions and 4 genes.
The model file names no subsystems; reactions are grouped by the subsystem or pathway that their identifiers have in BiGG, VMH, KEGG or MetaCyc, so a group may be only a fragment of its pathway.

- AMP + Inorganic triphosphate <-> ADP + Diphosphate in the cytosol. Adenylate kinase (Inorganic triphosphate) (EC 2.7.4.3), encoded by WP_010279636.1.
- CMP + H+ + H2O -> Ammonium + UMP in the cytosol. CMP deaminase (EC 3.5.4.12), encoded by WP_010270460.1.
- ATP + Ammonium + UTP -> ADP + CTP + 2 H+ + Phosphate in the cytosol. CTP synthase  NH3 (EC 6.3.4.2), encoded by WP_010278511.1.
- H+ + H2O + 5-Methylcytosine <-> Ammonium + Thymine in the cytosol. 5-Methylcytosine aminohydrolase (EC 3.5.4.1), encoded by WP_010279819.1.